Aromatic Compound degradation in Campylobacter ureolyticus RIGS 9880
Subsystem of EMBL GEMs Campylobacter ureolyticus RIGS 9880, a genome-scale metabolic model of Campylobacter ureolyticus RIGS 9880. It holds 3 reactions.
The model file names no subsystems; reactions are grouped by the subsystem or pathway that their identifiers have in BiGG, VMH, KEGG or MetaCyc, so a group may be only a fragment of its pathway.

1. P-cresol transport vis diffusion (extra-organism to periplasm)
   P-Cresol [periplasm] <=> P-Cresol [extracellular space]

2. P-cresol methylhydroxylase (membrane bound, enzyme)
   H2O + P-Cresol + 2 Periplasmic cytochromes c type oxidized => 2 H+ + 4-Hydroxy-benzyl alcohol + 2 Periplasmic cytochromes c type - reduced  (periplasm)

3. P-cresol methylhydroxylase / 4-hydroxybenzyl alcohol dehydrogenase(membrane bound, enzyme)
   Menaquinone 8 [cytosol] + 4-Hydroxy-benzyl alcohol [periplasm] => Menaquinol 8 [cytosol] + 4-Hydroxybenzaldehyde [periplasm]